Pathway: Metabolic pathways - Castor canadensis (American beaver) (part 5 of 15)
KEGG pathway ccan01100
Organism: Castor canadensis (American beaver) (Eukaryotes > Animals > Mammals > Rodents)
Derived from the reference map by orthology, which does not show that the pathway is active here.

## Thyroid hormone biosynthesis, tyrosine => triiodothyronine/thyroxine (module M00043, complete in this genome)
3. 3,5-Diiodo-L-tyrosine <=> Triiodothyronine. 3-Iodo-L-tyrosine + 3,5-Diiodo-L-tyrosine + Hydrogen peroxide <=> Triiodothyronine + Dehydroalanine + 2 H2O (R03953, EC 1.11.1.8). Catalysed by thyroid peroxidase: Tpo.
4. From the product of step 2: 3,5-Diiodo-L-tyrosine <=> Thyroxine. 2 3,5-Diiodo-L-tyrosine + Hydrogen peroxide <=> Thyroxine + Dehydroalanine + 2 H2O (R03208, EC 1.11.1.8). Catalysed by thyroid peroxidase: Tpo.

## Methionine degradation (module M00035, complete in this genome)
1. L-Methionine <=> S-Adenosyl-L-methionine. Reaction R00177 (Mat1a, Mat2a, Mat2b), as in step 1 of module M00034.
2. S-Adenosyl-L-methionine <=> S-Adenosyl-L-homocysteine. S-Adenosyl-L-methionine + DNA cytosine <=> S-Adenosyl-L-homocysteine + 5-Methylcytosine in DNA (R04858, EC 2.1.1.37). Catalysed by DNA (cytosine-5)-methyltransferase 3: Dnmt3a (109685692).
3. S-Adenosyl-L-homocysteine <=> L-Homocysteine. S-Adenosyl-L-homocysteine + H2O <=> Adenosine + L-Homocysteine (R00192, EC 3.13.2.1). Catalysed by adenosylhomocysteinase: Ahcyl2 (109684071), Ahcy (109690768), Ahcyl1 (109694798).
4. L-Serine + L-Homocysteine <=> L-Cystathionine. L-Serine + L-Homocysteine <=> L-Cystathionine + H2O (R01290, EC 4.2.1.22). Catalysed by cystathionine beta-synthase: Cbs (109675930).

## Inositol phosphate metabolism, PI=> PIP2 => Ins(1,4,5)P3 => Ins(1,3,4,5)P4 (module M00130, complete in this genome)
1. 1-Phosphatidyl-D-myo-inositol <=> 1-Phosphatidyl-1D-myo-inositol 4-phosphate. ATP + 1-Phosphatidyl-D-myo-inositol <=> ADP + 1-Phosphatidyl-1D-myo-inositol 4-phosphate (R03361, EC 2.7.1.67). Catalysed by phosphatidylinositol 4-kinase A: Pi4ka (109684374); phosphatidylinositol 4-kinase type 2: Pi4k2b (109682630), Pi4k2a (109695307); phosphatidylinositol 4-kinase B: Pi4kb (109681225).
2. 1-Phosphatidyl-1D-myo-inositol 4-phosphate <=> 1-Phosphatidyl-D-myo-inositol 4,5-bisphosphate. ATP + 1-Phosphatidyl-1D-myo-inositol 4-phosphate <=> ADP + 1-Phosphatidyl-D-myo-inositol 4,5-bisphosphate (R03469, EC 2.7.1.68). Catalysed by 1-phosphatidylinositol-4-phosphate 5-kinase: Pip5k1a (109681221), Pip5k1c (109697571); phosphatidylinositol-4-phosphate 5-kinase-like protein 1: Pip5kl1 (109686771).
3. 1-Phosphatidyl-D-myo-inositol 4,5-bisphosphate <=> D-myo-Inositol 1,4,5-trisphosphate. 1-Phosphatidyl-D-myo-inositol 4,5-bisphosphate + H2O <=> D-myo-Inositol 1,4,5-trisphosphate + 1,2-Diacyl-sn-glycerol (R03435, EC 3.1.4.11). Catalysed by phosphatidylinositol phospholipase C, gamma-1: Plcg1 (109683399); phosphatidylinositol phospholipase C, delta: Plcd4 (109678350), Plcd3 (109691551), Plcd1 (109698346); phosphatidylinositol phospholipase C, beta: Plcb3 (109683285), Plcb1 (109684223), Plcb2 (109701244); phosphatidylinositol phospholipase C, gamma-2: Plcg2 (109696649); phosphatidylinositol phospholipase C, epsilon: Plce1 (109681766); phosphatidylinositol phospholipase C, zeta: Plcz1 (109701042); phosphatidylinositol phospholipase C, eta: Plch1 (109679335), Plch2 (109691444).
4. D-myo-Inositol 1,4,5-trisphosphate <=> 1D-myo-Inositol 1,3,4,5-tetrakisphosphate. ATP + D-myo-Inositol 1,4,5-trisphosphate <=> ADP + 1D-myo-Inositol 1,3,4,5-tetrakisphosphate (R03433, EC 2.7.1.127). Catalysed by 1D-myo-inositol-triphosphate 3-kinase: Itpkb (109690751), Itpka (109693130), Itpkc (109697666).

## Glycosaminoglycan biosynthesis, linkage tetrasaccharide (module M00057, complete in this genome)
1. [Protein]-L-serine <=> (Xyl)1 (Ser)1. UDP-D-xylose + [Protein]-L-serine <=> UDP + G00154 (R05925, EC 2.4.2.26). Catalysed by protein xylosyltransferase: Xylt2 (109681494), Xylt1 (109701227).
2. (Xyl)1 (Ser)1 <=> (Gal)1 (Xyl)1 (Ser)1. UDP-D-galactose + G00154 <=> UDP + G00155 (R05926, EC 2.4.1.133). Catalysed by xylosylprotein 4-beta-galactosyltransferase: B4galt7 (109685754).
3. (Gal)1 (Xyl)1 (Ser)1 <=> (Gal)2 (Xyl)1 (Ser)1. UDP-D-galactose + G00155 <=> UDP + G00156 (R05927, EC 2.4.1.134). Catalysed by galactosylxylosylprotein 3-beta-galactosyltransferase: B3galt6 (109681028).
4. (Gal)2 (Xyl)1 (Ser)1 <=> (Gal)2 (GlcA)1 (Xyl)1 (Ser)1. UDP-D-glucuronate + G00156 <=> UDP + G00157 (R05928, EC 2.4.1.135). Catalysed by galactosylgalactosylxylosylprotein 3-beta-glucuronosyltransferase 3: B3gat3 (109681240).

## Catecholamine biosynthesis, tyrosine => dopamine => noradrenaline => adrenaline (module M00042, complete in this genome)
1. L-Tyrosine <=> 3,4-Dihydroxy-L-phenylalanine. Tetrahydrobiopterin + L-Tyrosine + Oxygen <=> 3,4-Dihydroxy-L-phenylalanine + Dihydrobiopterin + H2O (R01815, EC 1.14.16.2). Catalysed by tyrosine 3-monooxygenase: Th (109689795).
2. 3,4-Dihydroxy-L-phenylalanine <=> Dopamine. 3,4-Dihydroxy-L-phenylalanine <=> Dopamine + CO2 (R02080, EC 4.1.1.28). Catalysed by aromatic-L-amino-acid/L-tryptophan decarboxylase: Ddc (109689534).
3. Dopamine <=> L-Noradrenaline. Dopamine + 2 Ascorbate + Oxygen <=> L-Noradrenaline + 2 Monodehydroascorbate + H2O (R02535, EC 1.14.17.1). Catalysed by dopamine beta-monooxygenase: Dbh (109677868).
4. L-Noradrenaline <=> L-Adrenaline. S-Adenosyl-L-methionine + L-Noradrenaline <=> S-Adenosyl-L-homocysteine + L-Adrenaline (R02533, EC 2.1.1.28). Catalysed by phenylethanolamine N-methyltransferase: Pnmt (109694115).

## Histidine degradation, histidine => N-formiminoglutamate => glutamate (module M00045, complete in this genome)
1. L-Histidine <=> Urocanate. L-Histidine <=> Urocanate + Ammonia (R01168, EC 4.3.1.3). Catalysed by histidine ammonia-lyase: Hal (109701232).
2. Urocanate <=> 4-Imidazolone-5-propanoate. 4-Imidazolone-5-propanoate <=> Urocanate + H2O (R02914, EC 4.2.1.49). Catalysed by urocanate hydratase: Uroc1 (109700989).
3. 4-Imidazolone-5-propanoate <=> N-Formimino-L-glutamate. 4-Imidazolone-5-propanoate + H2O <=> N-Formimino-L-glutamate (R02288, EC 3.5.2.7). Catalysed by imidazolonepropionase: Amdhd1 (109701235).
4. N-Formimino-L-glutamate <=> N-Formyl-L-glutamate. Reaction R02286. No gene is listed for this step.
5. N-Formyl-L-glutamate <=> L-Glutamate. Reaction R00525. No gene is listed for this step.
  Alternative to steps 4-5: N-Formimino-L-glutamate <=> L-Glutamate. 5-Formiminotetrahydrofolate + L-Glutamate <=> Tetrahydrofolate + N-Formimino-L-glutamate (R02287, EC 2.1.2.5). Catalysed by glutamate formiminotransferase / formiminotetrahydrofolate cyclodeaminase: Ftcd (109695887).

## Glycine cleavage system (module M00621, complete in this genome)
1. Glycine + Lipoylprotein <=> [Protein]-S8-aminomethyldihydrolipoyllysine + CO2 (R03425, EC 1.4.4.2). Catalysed by glycine cleavage system P protein (glycine dehydrogenase): Gldc (109677636).
2. [Protein]-S8-aminomethyldihydrolipoyllysine + Tetrahydrofolate <=> Dihydrolipoylprotein + 5,10-Methylenetetrahydrofolate + Ammonia (R04125, EC 2.1.2.10). Catalysed by glycine cleavage system T protein (aminomethyltransferase): Amt (109692706).
3. Dihydrolipoylprotein <=> Lipoylprotein. Dihydrolipoylprotein + NAD+ <=> Lipoylprotein + NADH + H+ (R03815, EC 1.8.1.4). Catalysed by dihydrolipoyl dehydrogenase: Dld.
4. From the substrate of step 2: Glycine + Tetrahydrofolate <=> Ammonia + 5,10-Methylenetetrahydrofolate. Glycine + Tetrahydrofolate + NAD+ <=> 5,10-Methylenetetrahydrofolate + Ammonia + CO2 + NADH + H+ (R01221, EC 1.4.1.27). Catalysed by glycine cleavage system P protein (glycine dehydrogenase): Gldc; dihydrolipoyl dehydrogenase: Dld; glycine cleavage system T protein (aminomethyltransferase): Amt; glycine cleavage system H protein: 109677041, Gcsh (109690790).

## Galactose degradation, Leloir pathway, galactose => alpha-D-glucose-1P (module M00632, complete in this genome)
1. D-Galactose <=> alpha-D-Galactose (R10619, EC 5.1.3.3). Catalysed by aldose 1-epimerase: Galm (109685248).
2. alpha-D-Galactose <=> alpha-D-Galactose 1-phosphate. ATP + alpha-D-Galactose <=> ADP + alpha-D-Galactose 1-phosphate (R01092, EC 2.7.1.6). Catalysed by galactokinase: Galk1 (109695995).
3. alpha-D-Galactose 1-phosphate + UDP-glucose <=> UDP-alpha-D-galactose + D-Glucose 1-phosphate. UDP-glucose + alpha-D-Galactose 1-phosphate <=> D-Glucose 1-phosphate + UDP-alpha-D-galactose (R00955, EC 2.7.7.12). Catalysed by UDPglucose--hexose-1-phosphate uridylyltransferase: Galt (109694668).
4. UDP-alpha-D-galactose <=> UDP-glucose. UDP-glucose <=> UDP-alpha-D-galactose (R00291, EC 5.1.3.2). Catalysed by UDP-glucose 4-epimerase: Gale (109680662).

## Sulfoglycolipids biosynthesis, ceramide/1-alkyl-2-acylglycerol => sulfatide/seminolipid (module M00067, complete in this genome)
1. N-Acylsphingosine <=> Galactosylceramide. UDP-alpha-D-galactose + N-Acylsphingosine <=> UDP + Galactosylceramide (R01500, EC 2.4.1.47). Catalysed by ceramide galactosyltransferase: Ugt8 (109677276).
2. Galactosylceramide <=> Sulfatide. 3'-Phosphoadenylyl sulfate + Galactosylceramide <=> Adenosine 3',5'-bisphosphate + Sulfatide (R04017, EC 2.8.2.11). Catalysed by galactosylceramide sulfotransferase: Gal3st1 (109696785).
3. New starting compound: 1-Alkyl-2-acylglycerol <=> Galactosyl-1-alkyl-2-acylglycerol. 1-Alkyl-2-acylglycerol + UDP-alpha-D-galactose <=> Galactosyl-1-alkyl-2-acylglycerol + UDP (R10804, EC 2.4.1.47). Catalysed by ceramide galactosyltransferase: Ugt8.
4. Galactosyl-1-alkyl-2-acylglycerol <=> Seminolipid. 3'-Phosphoadenylyl sulfate + Galactosyl-1-alkyl-2-acylglycerol <=> Adenosine 3',5'-bisphosphate + Seminolipid (R10805, EC 2.8.2.11). Catalysed by galactosylceramide sulfotransferase: Gal3st1.

## Dermatan sulfate degradation (module M00076, complete in this genome)
1. Dermatan sulfate <=> (GalNAc)2 (GlcA)1 (LIdoA)1 (S)3. Reaction R07820. No gene is listed for this step.
2. (GalNAc)2 (GlcA)1 (LIdoA)1 (S)3 <=> (GalNAc)2 (GlcA)1 (LIdoA)1 (S)2. G13041 + H2O <=> G13042 + Sulfate (R07821, EC 3.1.6.13). Catalysed by iduronate 2-sulfatase: Ids.
3. (GalNAc)2 (GlcA)1 (LIdoA)1 (S)2 <=> (GalNAc)2 (GlcA)1 (S)2. G13042 + H2O <=> G12336 + L-Iduronic acid (R07822, EC 3.2.1.76). Catalysed by L-iduronidase: Idua.
4. (GalNAc)2 (GlcA)1 (S)2 <=> (GalNAc)2 (GlcA)1 (S)1. G12336 + H2O <=> G13043 + Sulfate (R07823, EC 3.1.6.12). Catalysed by arylsulfatase B: Arsb (109675293).
5. (GalNAc)2 (GlcA)1 (S)1 <=> DWA-2. G13043 + H2O <=> DWA-2 + N-Acetylgalactosamine (R07824, EC 3.2.1.35). Catalysed by hyaluronoglucosaminidase: Hyal4 (109681133), 109681134, Hyal2 (109693216), Hyal1 (109693223), Hyal3 (109693227), 109702494, 109702496.

## Fatty acid biosynthesis, initiation (module M00082, complete in this genome)
1. Acetyl-CoA <=> Malonyl-CoA. ATP + Acetyl-CoA + HCO3- <=> ADP + Orthophosphate + Malonyl-CoA (R00742, EC 6.4.1.2). Catalysed by acetyl-CoA carboxylase / biotin carboxylase 2: Acacb (109690552); acetyl-CoA carboxylase / biotin carboxylase 1: Acaca (109695455).
2. Malonyl-CoA <=> Malonyl-[acyl-carrier protein]. Malonyl-CoA + Acyl-carrier protein <=> CoA + Malonyl-[acyl-carrier protein] (R01626, EC 2.3.1.39, 2.3.1.85). Catalysed by [acyl-carrier-protein] S-malonyltransferase: Mcat (109693100); fatty acid synthase, animal type: Fasn.
3. From the substrate of step 1: Acetyl-CoA <=> Acetyl-[acyl-carrier protein]. Acetyl-CoA + Acyl-carrier protein <=> CoA + Acetyl-[acyl-carrier protein] (R01624, EC 2.3.1.85). Catalysed by fatty acid synthase, animal type: Fasn.
4. Acetyl-[acyl-carrier protein] + Malonyl-[acyl-carrier protein] <=> Acetoacetyl-[acp]. Reaction R04355 (Fasn, Oxsm), as in step 1 of module M00083.

## Triacylglycerol biosynthesis (module M00089, complete in this genome)
1. sn-Glycerol 3-phosphate <=> 1-Acyl-sn-glycerol 3-phosphate. sn-Glycerol 3-phosphate + Acyl-CoA <=> 1-Acyl-sn-glycerol 3-phosphate + CoA (R00851, EC 2.3.1.15). Catalysed by glycerol-3-phosphate O-acyltransferase 1/2: Gpat2 (109700090), Gpam (109700150); glycerol-3-phosphate O-acyltransferase 3/4: Gpat3 (109683310), Gpat4 (109696804).
2. 1-Acyl-sn-glycerol 3-phosphate <=> Phosphatidate. Phosphatidate + CoA <=> 1-Acyl-sn-glycerol 3-phosphate + Acyl-CoA (R02241, EC 2.3.1.51). Catalysed by lysophosphatidate acyltransferase: Agpat1 (109690408), Agpat2 (109698980); lysocardiolipin and lysophospholipid acyltransferase: Lclat1 (109693644); lysophospholipid acyltransferase 1/2: Mboat2 (109679555), Mboat1 (109683470); lysophosphatidic acid acyltransferase / lysophosphatidylinositol acyltransferase: Agpat3 (109676207), Agpat4 (109689817); lysophosphatidiate acyltransferase: 109689166, Agpat5 (109689167).
3. Phosphatidate <=> 1,2-Diacyl-sn-glycerol. Phosphatidate + H2O <=> 1,2-Diacyl-sn-glycerol + Orthophosphate (R02239, EC 3.1.3.4). Catalysed by phospholipid phosphatase: 109678789, Plpp2 (109686126), Plpp3 (109687259), Plpp1 (109691754); phosphatidate phosphatase LPIN: Lpin2 (109686414), Lpin1 (109701171), Lpin3 (109701678).
4. 1,2-Diacyl-sn-glycerol <=> Triacylglycerol. Triacylglycerol + CoA <=> 1,2-Diacyl-sn-glycerol + Acyl-CoA (R02251, EC 2.3.1.20). Catalysed by diacylglycerol O-acyltransferase 1: Dgat1 (109691174); diacylglycerol O-acyltransferase 2: Dgat2 (109680743).

## UDP-GlcNAc biosynthesis, eukaryotes, Fru-6P => UDP-GlcNAc (module M00892, complete in this genome)
1. D-Fructose 6-phosphate <=> D-Glucosamine 6-phosphate. L-Glutamine + D-Fructose 6-phosphate <=> L-Glutamate + D-Glucosamine 6-phosphate (R00768, EC 2.6.1.16). Catalysed by glutamine---fructose-6-phosphate transaminase (isomerizing): Gfpt2 (109686726), Gfpt1 (109695091).
2. D-Glucosamine 6-phosphate <=> N-Acetyl-D-glucosamine 6-phosphate. Acetyl-CoA + D-Glucosamine 6-phosphate <=> CoA + N-Acetyl-D-glucosamine 6-phosphate (R02058, EC 2.3.1.4). Catalysed by glucosamine-phosphate N-acetyltransferase: Gnpnat1 (109683950), Gnpnat1 (109691901).
3. N-Acetyl-D-glucosamine 6-phosphate <=> N-Acetyl-alpha-D-glucosamine 1-phosphate (R08193, EC 5.4.2.3). Catalysed by phosphoacetylglucosamine mutase: Pgm3 (109689316).
4. N-Acetyl-alpha-D-glucosamine 1-phosphate <=> UDP-N-acetyl-alpha-D-glucosamine. UTP + N-Acetyl-alpha-D-glucosamine 1-phosphate <=> Diphosphate + UDP-N-acetyl-alpha-D-glucosamine (R00416, EC 2.7.7.23). Catalysed by UDP-N-acetylglucosamine/UDP-N-acetylgalactosamine diphosphorylase: Uap1 (109690971), Uap1l1 (109697992).

## Proline metabolism (module M00972, complete in this genome)
1. L-Ornithine <=> L-Glutamate 5-semialdehyde. L-Ornithine + 2-Oxoglutarate <=> L-Glutamate 5-semialdehyde + L-Glutamate (R00667, EC 2.6.1.13). Catalysed by ornithine--oxo-acid transaminase: Oat (109682558).
2. L-Glutamate 5-semialdehyde <=> (S)-1-Pyrroline-5-carboxylate. L-Glutamate 5-semialdehyde <=> (S)-1-Pyrroline-5-carboxylate + H2O (R03314). Non-enzymatic.
3. (S)-1-Pyrroline-5-carboxylate <=> L-Proline. L-Proline + NAD+ <=> (S)-1-Pyrroline-5-carboxylate + NADH + H+ (R01248, EC 1.5.1.2). Catalysed by pyrroline-5-carboxylate reductase: Pycr3 (109690809), Pycr2 (109691490), Pycr1 (109702760). Alternatively: L-Proline + NADP+ <=> (S)-1-Pyrroline-5-carboxylate + NADPH + H+ (R01251, EC 1.5.1.2). Catalysed by pyrroline-5-carboxylate reductase: Pycr3, Pycr2, Pycr1.
4. L-Proline <=> (S)-1-Pyrroline-5-carboxylate. L-Proline + Quinone <=> (S)-1-Pyrroline-5-carboxylate + Hydroquinone (R01253, EC 1.5.5.2). Catalysed by proline dehydrogenase: Prodh (109684482).

## GPI-anchor remodeling (module M00983, complete in this genome)
1. C22970 <=> C22971. C22970 + H2O <=> C22971 + Hexadecanoic acid (R13398, EC 3.-.-.-). Catalysed by GPI inositol-deacylase: Pgap1 (109688905).
2. C22971 <=> C22963. C22971 + H2O <=> C22963 + Ethanolamine phosphate (R13399, EC 3.1.-.-). Catalysed by ethanolamine phosphate phosphodiesterase: Mppe1 (109696091).
3. C22963 <=> C22964. C22963 + H2O <=> C22964 + Unsaturated fatty acid (R13394, EC 3.1.1.-). Catalysed by post-GPI attachment to proteins factor 3: Pgap3 (109694114).
4. C22964 <=> C22965. C22964 + Stearoyl-CoA <=> C22965 + CoA (R13396, EC 2.3.1.-). Catalysed by post-GPI attachment to proteins factor 2: Pgap2 (109694361).

## GABA (gamma-Aminobutyrate) shunt (module M00027, complete in this genome)
1. L-Glutamate <=> 4-Aminobutanoate. L-Glutamate <=> 4-Aminobutanoate + CO2 (R00261, EC 4.1.1.15). Catalysed by glutamate decarboxylase: Gad1 (109696721), Gad2 (109703267).
2. 4-Aminobutanoate <=> Succinate semialdehyde. 4-Aminobutanoate + 2-Oxoglutarate <=> Succinate semialdehyde + L-Glutamate (R01648, EC 2.6.1.19). Catalysed by 4-aminobutyrate aminotransferase / (S)-3-amino-2-methylpropionate transaminase: Abat (109695875).
3. Succinate semialdehyde <=> Succinate. Succinate semialdehyde + NAD+ + H2O <=> Succinate + NADH + H+ (R00713, EC 1.2.1.24). Catalysed by succinate-semialdehyde dehydrogenase: Aldh5a1 (109688344), 109688360.

## C10-C20 isoprenoid biosynthesis, non-plant eukaryotes (module M00367, complete in this genome)
1. Dimethylallyl diphosphate + Isopentenyl diphosphate <=> Geranyl diphosphate. Dimethylallyl diphosphate + Isopentenyl diphosphate <=> Diphosphate + Geranyl diphosphate (R01658, EC 2.5.1.1). Catalysed by farnesyl diphosphate synthase: Fdps (109688018); geranylgeranyl diphosphate synthase, type III: Ggps1 (109692621).
2. Geranyl diphosphate + Isopentenyl diphosphate <=> trans,trans-Farnesyl diphosphate. Geranyl diphosphate + Isopentenyl diphosphate <=> Diphosphate + trans,trans-Farnesyl diphosphate (R02003, EC 2.5.1.10). Catalysed by farnesyl diphosphate synthase: Fdps; geranylgeranyl diphosphate synthase, type III: Ggps1.
3. trans,trans-Farnesyl diphosphate + Isopentenyl diphosphate <=> Geranylgeranyl diphosphate. trans,trans-Farnesyl diphosphate + Isopentenyl diphosphate <=> Diphosphate + Geranylgeranyl diphosphate (R02061, EC 2.5.1.29). Catalysed by geranylgeranyl diphosphate synthase, type III: Ggps1.

## Inositol phosphate metabolism, Ins(1,3,4)P3 => phytate (module M00132, complete in this genome)
1. 1D-myo-Inositol 1,3,4-trisphosphate <=> 1D-myo-Inositol 1,3,4,6-tetrakisphosphate. ATP + 1D-myo-Inositol 1,3,4-trisphosphate <=> ADP + 1D-myo-Inositol 1,3,4,6-tetrakisphosphate (R03429, EC 2.7.1.159). Catalysed by inositol-1,3,4-trisphosphate 5/6-kinase / inositol-tetrakisphosphate 1-kinase: Itpk1 (109693572).
2. 1D-myo-Inositol 1,3,4,6-tetrakisphosphate <=> 1D-myo-Inositol 1,3,4,5,6-pentakisphosphate. ATP + 1D-myo-Inositol 1,3,4,6-tetrakisphosphate <=> ADP + 1D-myo-Inositol 1,3,4,5,6-pentakisphosphate (R03478, EC 2.7.1.140). Catalysed by inositol-polyphosphate multikinase: Ipmk (109696228).
3. 1D-myo-Inositol 1,3,4,5,6-pentakisphosphate <=> Phytic acid. Phytic acid + ADP <=> 1D-myo-Inositol 1,3,4,5,6-pentakisphosphate + ATP (R05202, EC 2.7.1.158). Catalysed by inositol-pentakisphosphate 2-kinase: Ippk (109682934).

## Glycosaminoglycan biosynthesis, chondroitin sulfate backbone (module M00058, complete in this genome)
1. (Gal)2 (GlcA)1 (Xyl)1 (Ser)1 <=> (Gal)2 (GalNAc)1 (GlcA)1 (Xyl)1 (Ser)1. UDP-N-acetyl-D-galactosamine + G00157 <=> UDP + G00158 (R05929, EC 2.4.1.174). Catalysed by chondroitin sulfate N-acetylgalactosaminyltransferase 1/2: Csgalnact1 (109688882), Csgalnact2 (109698852).
2. (Gal)2 (GalNAc)1 (GlcA)1 (Xyl)1 (Ser)1 <=> (Gal)2 (GalNAc)1 (GlcA)2 (Xyl)1 (Ser)1. UDP-D-glucuronate + G00158 <=> UDP + G00159 (R05931, EC 2.4.1.226). Catalysed by chondroitin polymerizing factor: Chpf (109695115); chondroitin polymerizing factor 2: Chpf2 (109690748); chondroitin sulfate synthase: Chsy3 (109673993), 109683396, Chsy1 (109685049).
3. (Gal)2 (GalNAc)1 (GlcA)2 (Xyl)1 (Ser)1 <=> (Gal)2 (GalNAc)2 (GlcA)2 (Xyl)1 (Ser)1. UDP-N-acetyl-D-galactosamine + G00159 <=> UDP + G00160 (R05932, EC 2.4.1.175). Catalysed by chondroitin polymerizing factor: Chpf; chondroitin sulfate synthase: Chsy3, 109683396, Chsy1.

## Glycosaminoglycan biosynthesis, heparan sulfate backbone (module M00059, complete in this genome)
1. (Gal)2 (GlcA)1 (Xyl)1 (Ser)1 <=> (Gal)2 (GlcA)1 (GlcNAc)1 (Xyl)1 (Ser)1. UDP-N-acetyl-D-glucosamine + G00157 <=> UDP + G00162 (R05930, EC 2.4.1.223). Catalysed by alpha-1,4-N-acetylglucosaminyltransferase EXTL2: Extl2 (109698077); alpha-1,4-N-acetylglucosaminyltransferase EXTL3: Extl3 (109682613).
2. (Gal)2 (GlcA)1 (GlcNAc)1 (Xyl)1 (Ser)1 <=> (Gal)2 (GlcA)2 (GlcNAc)1 (Xyl)1 (Ser)1. UDP-D-glucuronate + G00162 <=> UDP + G00163 (R05935, EC 2.4.1.225). Catalysed by glucuronyl/N-acetylglucosaminyl transferase EXT1: Ext1 (109702003); glucuronyl/N-acetylglucosaminyl transferase EXT2: Ext2 (109686418).
3. (Gal)2 (GlcA)2 (GlcNAc)1 (Xyl)1 (Ser)1 <=> (Gal)2 (GlcA)2 (GlcNAc)2 (Xyl)1 (Ser)1. UDP-N-acetyl-D-glucosamine + G00163 <=> UDP + G00164 (R05936, EC 2.4.1.224). Catalysed by alpha-1,4-N-acetylglucosaminyltransferase EXTL1: Extl1 (109683077); alpha-1,4-N-acetylglucosaminyltransferase EXTL3: Extl3.

## Creatine pathway (module M00047, complete in this genome)
1. L-Arginine <=> Guanidinoacetate. L-Arginine + Glycine <=> L-Ornithine + Guanidinoacetate (R00565, EC 2.1.4.1). Catalysed by glycine amidinotransferase: Gatm (109692720).
2. Guanidinoacetate <=> Creatine. S-Adenosyl-L-methionine + Guanidinoacetate <=> S-Adenosyl-L-homocysteine + Creatine (R01883, EC 2.1.1.2). Catalysed by guanidinoacetate N-methyltransferase: Gamt (109691010).
3. Creatine <=> Phosphocreatine. ATP + Creatine <=> ADP + Phosphocreatine (R01881, EC 2.7.3.2). Catalysed by creatine kinase: Ckmt1a (109681439), Ckmt2 (109682297), Ckb (109682449); creatine kinase M-type: Ckm (109692395).
4. Phosphocreatine <=> Creatinine. Phosphocreatine <=> Creatinine + Orthophosphate (R07420). Non-enzymatic.

## Conjugated bile acid biosynthesis, cholate => taurocholate/glycocholate (module M00106, complete in this genome)
1. Cholic acid <=> Choloyl-CoA. ATP + Cholic acid + CoA <=> AMP + Diphosphate + Choloyl-CoA (R02794, EC 6.2.1.7). Catalysed by solute carrier family 27 (fatty acid transporter), member 5: Slc27a5 (109683037).
2. Choloyl-CoA <=> Taurocholate. Choloyl-CoA + Taurine <=> CoA + Taurocholate (R03720, EC 2.3.1.65). Catalysed by bile acid-CoA:amino acid N-acyltransferase: Baat (109696243).
3. From the product of step 1: Choloyl-CoA <=> Glycocholate. Choloyl-CoA + Glycine <=> CoA + Glycocholate (R03718, EC 2.3.1.65). Catalysed by bile acid-CoA:amino acid N-acyltransferase: Baat.

## Proline biosynthesis, glutamate => proline (module M00015, complete in this genome)
1. L-Glutamate <=> L-Glutamyl 5-phosphate. ATP + L-Glutamate <=> ADP + L-Glutamyl 5-phosphate (R00239, EC 2.7.2.11). Catalysed by delta-1-pyrroline-5-carboxylate synthetase: Aldh18a1 (109693653).
2. L-Glutamyl 5-phosphate <=> L-Glutamate 5-semialdehyde. L-Glutamate 5-semialdehyde + Orthophosphate + NADP+ <=> L-Glutamyl 5-phosphate + NADPH + H+ (R03313, EC 1.2.1.41). Catalysed by delta-1-pyrroline-5-carboxylate synthetase: Aldh18a1.
3. L-Glutamate 5-semialdehyde <=> (S)-1-Pyrroline-5-carboxylate. L-Glutamate 5-semialdehyde <=> (S)-1-Pyrroline-5-carboxylate + H2O (R03314). Non-enzymatic.
4. (S)-1-Pyrroline-5-carboxylate <=> L-Proline. Reaction R01251 (Pycr3, Pycr2, Pycr1), as in step 3 of module M00972.

## Acylglycerol degradation (module M00098, complete in this genome)
1. Triacylglycerol <=> 1,2-Diacyl-sn-glycerol. Triacylglycerol + H2O <=> 1,2-Diacyl-sn-glycerol + Fatty acid (R02250, EC 3.1.1.3). Catalysed by bile salt-stimulated lipase: Cel (109691002); patatin-like phospholipase domain-containing protein 3: Pnpla3 (109693120); pancreatic triacylglycerol lipase: 109677033; pancreatic lipase-related protein 1: Pnliprp1 (109677036); pancreatic lipase-related protein 2: 109677037; gastric triacylglycerol lipase: 109701759; patatin-like phospholipase domain-containing protein 2: Pnpla2 (109698331); hepatic triacylglycerol lipase: Lipc (109689753); endothelial lipase: Lipg (109698181).
2. 1,2-Diacyl-sn-glycerol <=> 1-Acylglycerol. 1,2-Diacyl-sn-glycerol + H2O <=> 1-Acylglycerol + Fatty acid (R02687, EC 3.1.1.3). Catalysed by bile salt-stimulated lipase: Cel; patatin-like phospholipase domain-containing protein 3: Pnpla3; pancreatic triacylglycerol lipase: 109677033; pancreatic lipase-related protein 1: Pnliprp1; pancreatic lipase-related protein 2: 109677037; gastric triacylglycerol lipase: 109701759; patatin-like phospholipase domain-containing protein 2: Pnpla2; hepatic triacylglycerol lipase: Lipc; endothelial lipase: Lipg.
3. 1-Acylglycerol <=> Glycerol. 1-Acylglycerol + H2O <=> Glycerol + Fatty acid (R01351, EC 3.1.1.23). Catalysed by acylglycerol lipase: Mgll (109695148); abhydrolase domain-containing protein 16A: Abhd16a (109694571).

## Propanoyl-CoA metabolism, propanoyl-CoA => succinyl-CoA (module M00741, complete in this genome)
1. Propanoyl-CoA <=> (S)-Methylmalonyl-CoA. ATP + Propanoyl-CoA + HCO3- <=> ADP + Orthophosphate + (S)-Methylmalonyl-CoA (R01859, EC 6.4.1.3). Catalysed by propionyl-CoA carboxylase alpha subunit: Pcca (109684493); propionyl-CoA carboxylase beta subunit: Pccb (109683942).
2. (S)-Methylmalonyl-CoA <=> (R)-Methylmalonyl-CoA. (R)-Methylmalonyl-CoA <=> (S)-Methylmalonyl-CoA (R02765, EC 5.1.99.1). Catalysed by methylmalonyl-CoA/ethylmalonyl-CoA epimerase: Mcee (109683838).
3. (R)-Methylmalonyl-CoA <=> Succinyl-CoA (R00833, EC 5.4.99.2). Catalysed by methylmalonyl-CoA mutase: Mmut (109690978).

## Betaine biosynthesis, choline => betaine (module M00555, complete in this genome)
1. Choline <=> Betaine aldehyde. Choline + Acceptor <=> Betaine aldehyde + Reduced acceptor (R01025, EC 1.1.99.1). Catalysed by choline dehydrogenase: Chdh (109674815).
2. Betaine aldehyde <=> Betaine. Betaine aldehyde + NAD+ + H2O <=> Betaine + NADH + 2 H+ (R02565, EC 1.2.1.8). Catalysed by aldehyde dehydrogenase family 7 member A1: Aldh7a1. Alternatively: Betaine aldehyde + NADP+ + H2O <=> Betaine + NADPH + 2 H+ (R02566, EC 1.2.1.8). Catalysed by aldehyde dehydrogenase family 7 member A1: Aldh7a1.

## Glycosphingolipid biosynthesis, ganglio series, LacCer => GT3 (module M00069, complete in this genome)
1. Lactosylceramide <=> GM3. CMP-N-acetylneuraminate + Lactosylceramide <=> CMP + GM3 (R05937, EC 2.4.3.9). Catalysed by lactosylceramide alpha-2,3-sialyltransferase (sialyltransferase 9): St3gal5 (109696130).
2. GM3 <=> GD3. CMP-N-acetylneuraminate + GM3 <=> CMP + GD3 (R05940, EC 2.4.3.8). Catalysed by alpha-N-acetylneuraminate alpha-2,8-sialyltransferase (sialyltransferase 8A): St8sia1 (109700114).
3. GD3 <=> GT3. CMP-N-acetylneuraminate + GD3 <=> CMP + GT3 (R05947, EC 2.4.3.8). Catalysed by alpha-N-acetyl-neuraminate alpha-2,8-sialyltransferase (sialyltransferase 8E): St8sia5 (109690058); alpha-N-acetylneuraminate alpha-2,8-sialyltransferase (sialyltransferase 8A): St8sia1.

## Phosphatidylcholine (PC) biosynthesis, choline => PC (module M00090, complete in this genome)
1. Choline <=> Choline phosphate. ATP + Choline <=> ADP + Choline phosphate (R01021, EC 2.7.1.32). Catalysed by choline/ethanolamine kinase: Chka (109692078), Chkb (109697459).
2. Choline phosphate <=> CDP-choline. CTP + Choline phosphate <=> Diphosphate + CDP-choline (R01890, EC 2.7.7.15). Catalysed by choline-phosphate cytidylyltransferase: Pcyt1a (109694511), Pcyt1b (109697139).
3. CDP-choline <=> Phosphatidylcholine. CDP-choline + 1,2-Diacyl-sn-glycerol <=> CMP + Phosphatidylcholine (R01321, EC 2.7.8.2). Catalysed by diacylglycerol cholinephosphotransferase: Chpt1 (109690293); choline/ethanolamine phosphotransferase: Cept1 (109699595).

## Phosphatidylcholine (PC) biosynthesis, PE => PC (module M00091, complete in this genome)
1. Phosphatidylethanolamine <=> Phosphatidyl-N-methylethanolamine. S-Adenosyl-L-methionine + Phosphatidylethanolamine <=> S-Adenosyl-L-homocysteine + Phosphatidyl-N-methylethanolamine (R02056, EC 2.1.1.17). Catalysed by phosphatidylethanolamine/phosphatidyl-N-methylethanolamine N-methyltransferase: Pemt (109696976).
2. Phosphatidyl-N-methylethanolamine <=> Phosphatidyl-N-dimethylethanolamine. S-Adenosyl-L-methionine + Phosphatidyl-N-methylethanolamine <=> S-Adenosyl-L-homocysteine + Phosphatidyl-N-dimethylethanolamine (R03424, EC 2.1.1.71). Catalysed by phosphatidylethanolamine/phosphatidyl-N-methylethanolamine N-methyltransferase: Pemt.
3. Phosphatidyl-N-dimethylethanolamine <=> Phosphatidylcholine. S-Adenosyl-L-methionine + Phosphatidyl-N-dimethylethanolamine <=> S-Adenosyl-L-homocysteine + Phosphatidylcholine (R01320, EC 2.1.1.71). Catalysed by phosphatidylethanolamine/phosphatidyl-N-methylethanolamine N-methyltransferase: Pemt.

## Phosphatidylethanolamine (PE) biosynthesis, ethanolamine => PE (module M00092, complete in this genome)
1. Ethanolamine <=> Ethanolamine phosphate. ATP + Ethanolamine <=> ADP + Ethanolamine phosphate (R01468, EC 2.7.1.82). Catalysed by ethanolamine kinase: Etnk2 (109698785), Etnk1 (109699188); choline/ethanolamine kinase: Chka, Chkb.
2. Ethanolamine phosphate <=> CDP-ethanolamine. CTP + Ethanolamine phosphate <=> Diphosphate + CDP-ethanolamine (R02038, EC 2.7.7.14). Catalysed by ethanolamine-phosphate cytidylyltransferase: Pcyt2 (109702709).
3. CDP-ethanolamine <=> Phosphatidylethanolamine. CDP-ethanolamine + 1,2-Diacyl-sn-glycerol <=> CMP + Phosphatidylethanolamine (R02057, EC 2.7.8.1). Catalysed by ethanolaminephosphotransferase: Selenoi (109699093); choline/ethanolamine phosphotransferase: Cept1.

## Glycogen biosynthesis, glucose-1P => glycogen/starch (module M00854, complete in this genome)
1. D-Glucose 1-phosphate <=> UDP-glucose. Reaction R00289 (Ugp2), as in step 1 of module M00129.
2. UDP-glucose <=> Amylose. UDP-glucose + Amylose <=> UDP + Amylose (R00292, EC 2.4.1.11). Catalysed by glycogen synthase: Gys1 (109682693), Gys2 (109684212); glycogenin: Gyg1 (109682828), Gyg2 (109698210).
3. From the substrate of step 1: D-Glucose 1-phosphate <=> ADP-glucose. Reaction R00948. No gene is listed for this step.
4. ADP-glucose <=> Amylose. Reaction R02421. No gene is listed for this step.
5. Amylose <=> Starch (R02110, EC 2.4.1.18). Catalysed by 1,4-alpha-glucan branching enzyme: Gbe1 (109691038).
